Cardiolipin Biosynthesis CL(16:0/18:0/i-20:0/i-24:0) (SMP0206134)

Organism: Homo sapiens
Category: Metabolic

Description:
Cardiolipin (CL) is an important component of the inner mitochondrial membrane where it constitutes about 20% of the total lipid composition. It is essential for the optimal function of numerous enzymes that are involved in mitochondrial energy metabolism (Wikipedia). Cardiolipin biosynthesis occurs mainly in the mitochondria, but there also exists an alternative synthesis route for CDP-diacylglycerol that takes place in the endoplasmic reticulum. This second route may supplement this pathway. All membrane-localized enzymes are coloured dark green in the image. First, dihydroxyacetone phosphate (or glycerone phosphate) from glycolysis is used by the cytosolic enzyme glycerol-3-phosphate dehydrogenase [NAD(+)] to synthesize sn-glycerol 3-phosphate. Second, the mitochondrial outer membrane enzyme glycerol-3-phosphate acyltransferase esterifies an acyl-group to the sn-1 position of sn-glycerol 3-phosphate to form 1-acyl-sn-glycerol 3-phosphate (lysophosphatidic acid or LPA). Third, the enzyme 1-acyl-sn-glycerol-3-phosphate acyltransferase converts LPA into phosphatidic acid (PA or 1,2-diacyl-sn-glycerol 3-phosphate) by esterifying an acyl-group to the sn-2 position of the glycerol backbone. PA is then transferred to the inner mitochondrial membrane to continue cardiolipin synthesis. Fourth, magnesium-dependent phosphatidate cytidylyltransferase catalyzes the conversion of PA into CDP-diacylglycerol. Fifth, CDP-diacylglycerol--glycerol-3-phosphate 3-phosphatidyltransferase synthesizes phosphatidylglycerophosphate (PGP). Sixth, phosphatidylglycerophosphatase and protein-tyrosine phosphatase dephosphorylates PGP to form phosphatidylglycerol (PG). Last, cardiolipin synthase catalyzes the synthesis of cardiolipin by transferring a phosphatidyl group from a second CDP-diacylglycerol to PG. It requires a divalent metal cation cofactor.

Reactions among these elements:
1. Dihydroxyacetone phosphate + NADH => Glycerol 3-phosphate + NAD; catalyst: Glycerol-3-phosphate dehydrogenase [NAD(+)], cytoplasmic (GPD1)
2. LysoPA(16:0/0:0) + Stearoyl-CoA => PA(16:0/18:0) + Coenzyme A; catalyst: 1-Acyl-sn-glycerol-3-phosphate acyltransferase epsilon (AGPAT5)
3. Cytidine triphosphate + PA(16:0/18:0) => Pyrophosphate + CDP-DG(16:0/18:0); catalyst: Phosphatidate cytidylyltransferase 2 (CDS2)
4. CDP-DG(16:0/18:0) + Glycerol 3-phosphate => PGP(16:0/18:0) + Cytidine monophosphate; catalyst: CDP-diacylglycerol--glycerol-3-phosphate 3-phosphatidyltransferase, mitochondrial (PGS1)

Proteins:
Glycerol-3-phosphate dehydrogenase [NAD(+)], cytoplasmic (GPD1, P21695); 1-Acyl-sn-glycerol-3-phosphate acyltransferase epsilon (AGPAT5, Q9NUQ2); Phosphatidate cytidylyltransferase 2 (CDS2, O95674); CDP-diacylglycerol--glycerol-3-phosphate 3-phosphatidyltransferase, mitochondrial (PGS1, Q32NB8); Phosphatidylglycerophosphatase and protein-tyrosine phosphatase 1 (PTPMT1, Q8WUK0); Cardiolipin synthase (CRLS1, Q9UJA2); Glycerol-3-phosphate acyltransferase

Genes in the diagram:
GPAM

Metabolites:
CDP-DG(16:0/18:0); CDP-DG(i-20:0/i-24:0); Coenzyme A; Cytidine monophosphate; Cytidine triphosphate; Dihydroxyacetone phosphate; Glycerol 3-phosphate; Hydrogen Ion; LysoPA(16:0/0:0); NAD; NADH; PA(16:0/18:0); PG(16:0/16:0); PGP(16:0/18:0); Phosphate; Pyrophosphate; Stearoyl-CoA; Water

References:
PMID 16678169, PMID 21173190, PMID 22409430, PMID 18238778, PMID 16460752, PMID 24549054, PMID 7772607, PMID 14702039, PMID 17974005